SRR9222001.asm1 (Gibbons-Lab/2021_microbiome_course_data): Glycerophospholipid metabolism
Organism: an organism or community that the file does not name
100 reactions and 12 genes.
The model file names no subsystems; reactions are grouped by the subsystem or pathway that their identifiers have in BiGG, VMH, KEGG or MetaCyc, so a group may be only a fragment of its pathway.

1. 2-acyl-glycerophospho-ethanolamine acyltransferase (n-C14:0) (2AGPEAT140)
   2-Acyl-sn-glycero-3-phosphoethanolamine (n-C14:0) + ATP + Tetradecanoate (n-C14:0) => AMP + Phosphatidylethanolamine (ditetradecanoyl, n-C14:0) + Diphosphate  (cytosol)
   Genes: k141_222_20

2. 2-acyl-glycerophospho-ethanolamine acyltransferase (n-C16:0) (2AGPEAT160), EC 2.3.1.40
   2-Acyl-sn-glycero-3-phosphoethanolamine (n-C16:0) + ATP + Hexadecanoate (n-C16:0) => AMP + Phosphatidylethanolamine (dihexadecanoyl, n-C16:0) + Diphosphate  (cytosol)
   Genes: k141_222_20

3. 2-acyl-glycerophospho-ethanolamine acyltransferase (n-C18:0) (2AGPEAT180), EC 2.3.1.40
   2-Acyl-sn-glycero-3-phosphoethanolamine (n-C18:0) + ATP + Octadecanoate (n-C18:0) => AMP + Phosphatidylethanolamine (dioctadecanoyl, n-C18:0) + Diphosphate  (cytosol)
   Genes: k141_222_20

4. 2-acyl-glycerophospho-ethanolamine acyltransferase (n-C18:1) (2AGPEAT181)
   2-Acyl-sn-glycero-3-phosphoethanolamine (n-C18:1) + ATP + Octadecenoate (n-C18:1) => AMP + Phosphatidylethanolamine (dioctadec-11-enoyl, n-C18:1) + Diphosphate  (cytosol)
   Genes: k141_222_20

5. 2-acyl-glycerophospho-glycerol acyltransferase (n-C14:0) (2AGPGAT140)
   2-Acyl-sn-glycero-3-phosphoglycerol (n-C14:0) + ATP + Tetradecanoate (n-C14:0) => AMP + Phosphatidylglycerol (ditetradecanoyl, n-C14:0) + Diphosphate  (cytosol)
   Genes: k141_222_20

6. 2-acyl-glycerophospho-glycerol acyltransferase (n-C16:0) (2AGPGAT160)
   2-Acyl-sn-glycero-3-phosphoglycerol (n-C16:0) + ATP + Hexadecanoate (n-C16:0) => AMP + Phosphatidylglycerol (dihexadecanoyl, n-C16:0) + Diphosphate  (cytosol)
   Genes: k141_222_20

7. Cardiolipin synthase (n-C16:0) (CLPNS160)
   2 Phosphatidylglycerol (dihexadecanoyl, n-C16:0) <=> Cardiolipin (tetrahexadecanoyl, n-C16:0) + Glycerol  (cytosol)
   Genes: k141_154_71

8. 2-acyl-glycerophospho-glycerol acyltransferase (n-C18:0) (2AGPGAT180)
   2-Acyl-sn-glycero-3-phosphoglycerol (n-C18:0) + ATP + Octadecanoate (n-C18:0) => AMP + Phosphatidylglycerol (dioctadecanoyl, n-C18:0) + Diphosphate  (cytosol)
   Genes: k141_222_20

9. 2-acyl-glycerophospho-glycerol acyltransferase (n-C18:1) (2AGPGAT181)
   2-Acyl-sn-glycero-3-phosphoglycerol (n-C18:1) + ATP + Octadecenoate (n-C18:1) => AMP + Phosphatidylglycerol (dioctadec-11-enoyl, n-C18:1) + Diphosphate  (cytosol)
   Genes: k141_222_20

10. Acyl-(acyl carrier protein):phosphate acyltransferase (C12:0) (ACPPAT120)
   Dodecanoyl-ACP (n-C12:0ACP) + H+ + Phosphate => Acyl carrier protein + Dodecanoly-phosphate (n-C12:0)  (cytosol)
   Genes: k141_234_87

11. Acylphosphatase (C12:0) (APH120)
   Dodecanoly-phosphate (n-C12:0) + H2O => Dodecanoate (n-C12:0) + 2 H+ + Phosphate  (cytosol)

12. 2-acyl-glycerophospho-ethanolamine acyltransferase (n-C12:0) (2AGPEAT120)
   2-Acyl-sn-glycero-3-phosphoethanolamine (n-C12:0) + ATP + Dodecanoate (n-C12:0) => AMP + Phosphatidylethanolamine (didodecanoyl, n-C12:0) + Diphosphate  (cytosol)
   Genes: k141_222_20

13. 2-acyl-glycerophospho-glycerol acyltransferase (n-C12:0) (2AGPGAT120)
   2-Acyl-sn-glycero-3-phosphoglycerol (n-C12:0) + ATP + Dodecanoate (n-C12:0) => AMP + Phosphatidylglycerol (didodecanoyl, n-C12:0) + Diphosphate  (cytosol)
   Genes: k141_222_20

14. Acyl-(acyl carrier protein):phosphate acyltransferase (C14:1) (ACPPAT141)
   H+ + Phosphate + Cis-tetradec-7-enoyl-[acyl-carrier protein] (n-C14:1) => Acyl carrier protein + Tetradecanoyl-phosphate (n-C14:1)  (cytosol)
   Genes: k141_234_87

15. Acylphosphatase (C14:1) (APH141)
   H2O + Tetradecanoyl-phosphate (n-C14:1) => 2 H+ + Phosphate + Tetradecenoate (n-C14:1)  (cytosol)

16. 2-acyl-glycerophospho-ethanolamine acyltransferase (n-C14:1) (2AGPEAT141)
   2-Acyl-sn-glycero-3-phosphoethanolamine (n-C14:1) + ATP + Tetradecenoate (n-C14:1) => AMP + Phosphatidylethanolamine (ditetradec-7-enoyl, n-C14:1) + Diphosphate  (cytosol)
   Genes: k141_222_20

17. 2-acyl-glycerophospho-glycerol acyltransferase (n-C14:1) (2AGPGAT141)
   2-Acyl-sn-glycero-3-phosphoglycerol (n-C14:1) + ATP + Tetradecenoate (n-C14:1) => AMP + Phosphatidylglycerol (ditetradec-7-enoyl, n-C14:1) + Diphosphate  (cytosol)
   Genes: k141_222_20

18. Acyl-(acyl carrier protein):phosphate acyltransferase (C16:1) (ACPPAT161)
   H+ + Cis-hexadec-9-enoyl-[acyl-carrier protein] (n-C16:1) + Phosphate => Acyl carrier protein + Hexadecanoyl-phosphate (n-C16:1)  (cytosol)
   Genes: k141_234_87

19. Acylphosphatase (C16:1) (APH161)
   H2O + Hexadecanoyl-phosphate (n-C16:1) => 2 H+ + Hexadecenoate (n-C16:1) + Phosphate  (cytosol)

20. 2-acyl-glycerophospho-ethanolamine acyltransferase (n-C16:1) (2AGPEAT161)
   2-Acyl-sn-glycero-3-phosphoethanolamine (n-C16:1) + ATP + Hexadecenoate (n-C16:1) => AMP + Phosphatidylethanolamine (dihexadec-9enoyl, n-C16:1) + Diphosphate  (cytosol)
   Genes: k141_222_20

21. 2-acyl-glycerophospho-glycerol acyltransferase (n-C16:1) (2AGPGAT161)
   2-Acyl-sn-glycero-3-phosphoglycerol (n-C16:1) + ATP + Hexadecenoate (n-C16:1) => AMP + Phosphatidylglycerol (dihexadec-9-enoyl, n-C16:1) + Diphosphate  (cytosol)
   Genes: k141_222_20

22. Diacylglycerol kinase (n-C12:0) (DAGK120)
   1,2-Diacyl-sn-glycerol (didodecanoyl, n-C12:0) + ATP => ADP + H+ + 1,2-didodecanoyl-sn-glycerol 3-phosphate  (cytosol)
   Genes: k141_233_111 or k141_233_34

23. CDP-diacylglycerol synthetase (n-C12:0) (DASYN120), EC 2.7.7.41
   CTP + H+ + 1,2-didodecanoyl-sn-glycerol 3-phosphate => CDP-1,2-didodecanoylglycerol + Diphosphate  (cytosol)
   Genes: k141_231_76 or k141_233_12

24. Phosphatidylglycerol synthase (n-C12:0) (PGSA120), EC 2.7.8.5
   CDP-1,2-didodecanoylglycerol + Glycerol 3-phosphate => CMP + H+ + Phosphatidylglycerophosphate (didodecanoyl, n-C12:0)  (cytosol)

25. Phosphatidylserine syntase (n-C12:0) (PSSA120), EC 2.7.8.8
   CDP-1,2-didodecanoylglycerol + L-Serine => CMP + H+ + Phosphatidylserine (didodecanoyl, n-C12:0)  (cytosol)
   Genes: k141_154_14

26. Phosphatidylserine decarboxylase (n-C12:0) (PSD120), EC 4.1.1.65
   H+ + Phosphatidylserine (didodecanoyl, n-C12:0) => CO2 + Phosphatidylethanolamine (didodecanoyl, n-C12:0)  (cytosol)
   Genes: k141_154_13

27. Diacylglycerol kinase (n-C14:0) (DAGK140)
   1,2-Diacyl-sn-glycerol (ditetradecanoyl, n-C14:0) + ATP => ADP + H+ + 1,2-ditetradecanoyl-sn-glycerol 3-phosphate  (cytosol)
   Genes: k141_233_111 or k141_233_34

28. CDP-diacylglycerol synthetase (n-C14:0) (DASYN140), EC 2.7.7.41
   CTP + H+ + 1,2-ditetradecanoyl-sn-glycerol 3-phosphate => CDP-1,2-ditetradecanoylglycerol + Diphosphate  (cytosol)
   Genes: k141_231_76 or k141_233_12

29. Phosphatidylglycerol synthase (n-C14:0) (PGSA140)
   CDP-1,2-ditetradecanoylglycerol + Glycerol 3-phosphate => CMP + H+ + Phosphatidylglycerophosphate (ditetradecanoyl, n-C14:0)  (cytosol)

30. Diacylglycerol kinase (n-C14:1) (DAGK141)
   1,2-Diacyl-sn-glycerol (ditetradec-7-enoyl, n-C14:1) + ATP => ADP + H+ + 1,2-ditetradec-7-enoyl-sn-glycerol 3-phosphate  (cytosol)
   Genes: k141_233_111 or k141_233_34

31. CDP-diacylglycerol synthetase (n-C14:1) (DASYN141), EC 2.7.7.41
   CTP + H+ + 1,2-ditetradec-7-enoyl-sn-glycerol 3-phosphate => CDP-1,2-ditetradec-7-enoylglycerol + Diphosphate  (cytosol)
   Genes: k141_233_12

32. Phosphatidylglycerol synthase (n-C14:1) (PGSA141)
   CDP-1,2-ditetradec-7-enoylglycerol + Glycerol 3-phosphate => CMP + H+ + Phosphatidylglycerophosphate (ditetradec-7-enoyl, n-C14:1)  (cytosol)

33. Diacylglycerol kinase (n-C16:0) (DAGK160), EC 2.7.1.107
   1,2-Diacyl-sn-glycerol (dihexadecanoyl, n-C16:0) + ATP => ADP + H+ + 1,2-dihexadecanoyl-sn-glycerol 3-phosphate  (cytosol)
   Genes: k141_233_111 or k141_233_34

34. CDP-diacylglycerol synthetase (n-C16:0) (DASYN160), EC 2.7.7.41
   CTP + H+ + 1,2-dihexadecanoyl-sn-glycerol 3-phosphate => CDP-1,2-dihexadecanoylglycerol + Diphosphate  (cytosol)
   Genes: k141_231_76 or k141_233_12

35. Phosphatidylglycerol synthase (n-C16:0) (PGSA160), EC 2.7.8.5
   CDP-1,2-dihexadecanoylglycerol + Glycerol 3-phosphate => CMP + H+ + Phosphatidylglycerophosphate (dihexadecanoyl, n-C16:0)  (cytosol)

36. Diacylglycerol kinase (n-C16:1) (DAGK161)
   1,2-Diacyl-sn-glycerol (dihexadec-9-enoyl, n-C16:1) + ATP => ADP + H+ + 1,2-dihexadec-9-enoyl-sn-glycerol 3-phosphate  (cytosol)
   Genes: k141_233_111 or k141_233_34

37. CDP-diacylglycerol synthetase (n-C16:1) (DASYN161), EC 2.7.7.41
   CTP + H+ + 1,2-dihexadec-9-enoyl-sn-glycerol 3-phosphate => CDP-1,2-dihexadec-9-enoylglycerol + Diphosphate  (cytosol)
   Genes: k141_231_76 or k141_233_12

38. Phosphatidylglycerol synthase (n-C16:1) (PGSA161), EC 2.7.8.5
   CDP-1,2-dihexadec-9-enoylglycerol + Glycerol 3-phosphate => CMP + H+ + Phosphatidylglycerophosphate (dihexadec-9-enoyl, n-C16:1)  (cytosol)

39. Phosphatidylserine syntase (n-C16:1) (PSSA161), EC 2.7.8.8
   CDP-1,2-dihexadec-9-enoylglycerol + L-Serine => CMP + H+ + Phosphatidylserine (dihexadec-9-enoyl, n-C16:1)  (cytosol)
   Genes: k141_154_14

40. Phosphatidylserine decarboxylase (n-C16:1) (PSD161), EC 4.1.1.65
   H+ + Phosphatidylserine (dihexadec-9-enoyl, n-C16:1) => CO2 + Phosphatidylethanolamine (dihexadec-9enoyl, n-C16:1)  (cytosol)
   Genes: k141_154_13

41. Diacylglycerol kinase (n-C18:0) (DAGK180)
   1,2-Diacyl-sn-glycerol (dioctadecanoyl, n-C18:0) + ATP => ADP + H+ + 1,2-dioctadecanoyl-sn-glycerol 3-phosphate  (cytosol)
   Genes: k141_233_111 or k141_233_34

42. CDP-diacylglycerol synthetase (n-C18:0) (DASYN180), EC 2.7.7.41
   CTP + H+ + 1,2-dioctadecanoyl-sn-glycerol 3-phosphate => CDP-1,2-dioctadecanoylglycerol + Diphosphate  (cytosol)
   Genes: k141_231_76 or k141_233_12

43. Phosphatidylglycerol synthase (n-C18:0) (PGSA180), EC 2.7.8.5
   CDP-1,2-dioctadecanoylglycerol + Glycerol 3-phosphate => CMP + H+ + Phosphatidylglycerophosphate (dioctadecanoyl, n-C18:0)  (cytosol)

44. Diacylglycerol kinase (n-C18:1) (DAGK181)
   1,2-Diacyl-sn-glycerol (dioctadec-11-enoyl, n-C18:1) + ATP => ADP + H+ + 1,2-dioctadec-11-enoyl-sn-glycerol 3-phosphate  (cytosol)
   Genes: k141_233_111 or k141_233_34

45. CDP-diacylglycerol synthetase (n-C18:1) (DASYN181), EC 2.7.7.41
   CTP + H+ + 1,2-dioctadec-11-enoyl-sn-glycerol 3-phosphate => CDP-1,2-dioctadec-11-enoylglycerol + Diphosphate  (cytosol)
   Genes: k141_231_76 or k141_233_12

46. Phosphatidylglycerol synthase (n-C18:1) (PGSA181), EC 2.7.8.5
   CDP-1,2-dioctadec-11-enoylglycerol + Glycerol 3-phosphate => CMP + H+ + Phosphatidylglycerophosphate (dioctadec-11-enoyl, n-C18:1)  (cytosol)

47. Lysophospholipase L2 (2-acylglycerophosphotidate, n-C14:1) (LPLIPAL2A141), EC 3.1.1.5
   2-tetradec-7-enoyl-sn-glycerol 3-phosphate + H2O => Glycerol 3-phosphate + 2 H+ + Tetradecenoate (n-C14:1)  (cytosol)

48. Glycerol-3-phosphate acyltransferase (C12:0) (G3PAT120), EC 2.3.1.15
   Dodecanoyl-ACP (n-C12:0ACP) + Glycerol 3-phosphate => 1-dodecanoyl-sn-glycerol 3-phosphate + Acyl carrier protein  (cytosol)
   Genes: k141_234_87

49. 1-tetradecanoyl-sn-glycerol 3-phosphate O-acyltransferase (n-C12:0) (AGPAT120), EC 2.3.1.51
   1-dodecanoyl-sn-glycerol 3-phosphate + Dodecanoyl-ACP (n-C12:0ACP) => Acyl carrier protein + 1,2-didodecanoyl-sn-glycerol 3-phosphate  (cytosol)
   Genes: k141_306_115

50. Glycerol-3-phosphate acyltransferase (C14:1) (G3PAT141), EC 2.3.1.15
   Glycerol 3-phosphate + Cis-tetradec-7-enoyl-[acyl-carrier protein] (n-C14:1) => 1-tetradec-7-enoyl-sn-glycerol 3-phosphate + Acyl carrier protein  (cytosol)
   Genes: k141_234_87

51. 1-tetradec-7-enoyl-sn-glycerol 3-phosphate O-acyltransferase (n-C14:1) (AGPAT141), EC 2.3.1.51
   1-tetradec-7-enoyl-sn-glycerol 3-phosphate + Cis-tetradec-7-enoyl-[acyl-carrier protein] (n-C14:1) => Acyl carrier protein + 1,2-ditetradec-7-enoyl-sn-glycerol 3-phosphate  (cytosol)
   Genes: k141_306_115

52. Glycerol-3-phosphate acyltransferase (C16:1) (G3PAT161), EC 2.3.1.15
   Glycerol 3-phosphate + Cis-hexadec-9-enoyl-[acyl-carrier protein] (n-C16:1) => 1-hexadec-9-enoyl-sn-glycerol 3-phosphate + Acyl carrier protein  (cytosol)
   Genes: k141_234_87

53. 1-hexadec-7-enoyl-sn-glycerol 3-phosphate O-acyltransferase (n-C16:1) (AGPAT161), EC 2.3.1.51
   1-hexadec-9-enoyl-sn-glycerol 3-phosphate + Cis-hexadec-9-enoyl-[acyl-carrier protein] (n-C16:1) => Acyl carrier protein + 1,2-dihexadec-9-enoyl-sn-glycerol 3-phosphate  (cytosol)
   Genes: k141_306_115

54. Glycerol 3 phosphate dehydrogenase  NAD (G3PD1ir), EC 1.1.1.8, 1.1.1.94
   Dihydroxyacetone phosphate + H+ + NADH <=> Glycerol 3-phosphate + NAD+  (cytosol)
   Genes: k141_40_226

55. Glycerol 3 phosphate dehydrogenase  menaquinone 7 (G3PD4)
   Glycerol 3-phosphate + Menaquinone 7 => Dihydroxyacetone phosphate + Menaquinol 7  (cytosol)
   Genes: k141_113_22

56. Lysophospholipase L2 (2-acylglycerophosphoethanolamine, n-C16:1) (LPLIPAL2E161)
   2-Acyl-sn-glycero-3-phosphoethanolamine (n-C16:1) + H2O => Sn-Glycero-3-phosphoethanolamine + H+ + Hexadecenoate (n-C16:1)  (cytosol)

57. Glycerophosphodiester phosphodiesterase (Glycerophosphoethanolamine) (GPDDA2), EC 3.1.4.2, 3.1.4.46
   Sn-Glycero-3-phosphoethanolamine + H2O => Ethanolamine + Glycerol 3-phosphate + H+  (cytosol)

58. Phosphatidylglycerol phosphate phosphatase (periplasm, n-C14:0) (PGPP120pp), EC 3.1.3.27
   H2O + Phosphatidylglycerophosphate (didodecanoyl, n-C12:0) => Phosphatidylglycerol (didodecanoyl, n-C12:0) + Phosphate  (periplasm)

59. Cardiolipin synthase (periplasmic, n-C12:0) (CLPNS120pp)
   2 Phosphatidylglycerol (didodecanoyl, n-C12:0) <=> Cardiolipin (tetradodecanoyl, n-C12:0) + Glycerol  (periplasm)
   Genes: k141_154_71

60. Cardiolipin hydrolase (periplasm, n-C12:0) (CLPNH120pp)
   Cardiolipin (tetradodecanoyl, n-C12:0) + H2O => H+ + 1,2-didodecanoyl-sn-glycerol 3-phosphate + Phosphatidylglycerol (didodecanoyl, n-C12:0)  (periplasm)

61. Phosphatidate phosphatase (periplasmic, n-C12:0) (PAPA120pp)
   H2O + 1,2-didodecanoyl-sn-glycerol 3-phosphate => 1,2-Diacyl-sn-glycerol (didodecanoyl, n-C12:0) + Phosphate  (periplasm)

62. Phospholipase A1 (phosphatidylglycerol, n-C12:0) (periplasm) (PLIPA1G120pp)
   H2O + Phosphatidylglycerol (didodecanoyl, n-C12:0) => 2-Acyl-sn-glycero-3-phosphoglycerol (n-C12:0) + Dodecanoate (n-C12:0) + H+  (periplasm)

63. Cardiolipin synthase (periplasmic, n-C14:0) (CLPNS140pp)
   2 Phosphatidylglycerol (ditetradecanoyl, n-C14:0) <=> Cardiolipin (tetratetradecanoyl, n-C14:0) + Glycerol  (periplasm)
   Genes: k141_154_71

64. Cardiolipin hydrolase (periplasm, n-C14:0) (CLPNH140pp)
   Cardiolipin (tetratetradecanoyl, n-C14:0) + H2O => H+ + 1,2-ditetradecanoyl-sn-glycerol 3-phosphate + Phosphatidylglycerol (ditetradecanoyl, n-C14:0)  (periplasm)

65. Phosphatidate phosphatase (periplasmic, n-C14:0) (PAPA140pp)
   H2O + 1,2-ditetradecanoyl-sn-glycerol 3-phosphate => 1,2-Diacyl-sn-glycerol (ditetradecanoyl, n-C14:0) + Phosphate  (periplasm)

66. Phospholipase A1 (phosphatidylglycerol, n-C14:0) (periplasm) (PLIPA1G140pp)
   H2O + Phosphatidylglycerol (ditetradecanoyl, n-C14:0) => 2-Acyl-sn-glycero-3-phosphoglycerol (n-C14:0) + H+ + Tetradecanoate (n-C14:0)  (periplasm)

67. Cardiolipin synthase (periplasmic, n-C14:1) (CLPNS141pp)
   2 Phosphatidylglycerol (ditetradec-7-enoyl, n-C14:1) <=> Cardiolipin (tetratetradec-7-enoyl, n-C14:1) + Glycerol  (periplasm)
   Genes: k141_154_71

68. Cardiolipin hydrolase (periplasm, n-C14:1) (CLPNH141pp)
   Cardiolipin (tetratetradec-7-enoyl, n-C14:1) + H2O => H+ + 1,2-ditetradec-7-enoyl-sn-glycerol 3-phosphate + Phosphatidylglycerol (ditetradec-7-enoyl, n-C14:1)  (periplasm)

69. Phosphatidate phosphatase (periplasmic, n-C14:1) (PAPA141pp)
   H2O + 1,2-ditetradec-7-enoyl-sn-glycerol 3-phosphate => 1,2-Diacyl-sn-glycerol (ditetradec-7-enoyl, n-C14:1) + Phosphate  (periplasm)

70. Phospholipase A1 (phosphatidate, n-C14:1) (periplasm) (PLIPA1A141pp), EC 3.1.1.32
   H2O + 1,2-ditetradec-7-enoyl-sn-glycerol 3-phosphate => 2-tetradec-7-enoyl-sn-glycerol 3-phosphate + Tetradecenoate (n-C14:1)  (periplasm)

71. Phospholipase A1 (phosphatidylglycerol, n-C14:1) (periplasm) (PLIPA1G141pp)
   H2O + Phosphatidylglycerol (ditetradec-7-enoyl, n-C14:1) => 2-Acyl-sn-glycero-3-phosphoglycerol (n-C14:1) + H+ + Tetradecenoate (n-C14:1)  (periplasm)

72. Cardiolipin synthase (periplasmic, n-C16:0) (CLPNS160pp)
   2 Phosphatidylglycerol (dihexadecanoyl, n-C16:0) <=> Cardiolipin (tetrahexadecanoyl, n-C16:0) + Glycerol  (periplasm)
   Genes: k141_154_71

73. Cardiolipin hydrolase (periplasm, n-C16:0) (CLPNH160pp)
   Cardiolipin (tetrahexadecanoyl, n-C16:0) + H2O => H+ + 1,2-dihexadecanoyl-sn-glycerol 3-phosphate + Phosphatidylglycerol (dihexadecanoyl, n-C16:0)  (periplasm)

74. Phosphatidate phosphatase (periplasmic, n-C16:0) (PAPA160pp), EC 3.1.3.4
   H2O + 1,2-dihexadecanoyl-sn-glycerol 3-phosphate => 1,2-Diacyl-sn-glycerol (dihexadecanoyl, n-C16:0) + Phosphate  (periplasm)

75. Phospholipase A1 (phosphatidylglycerol, n-C16:0) (periplasm) (PLIPA1G160pp)
   H2O + Phosphatidylglycerol (dihexadecanoyl, n-C16:0) => 2-Acyl-sn-glycero-3-phosphoglycerol (n-C16:0) + H+ + Hexadecanoate (n-C16:0)  (periplasm)

76. Cardiolipin synthase (periplasmic, n-C16:1) (CLPNS161pp)
   2 Phosphatidylglycerol (dihexadec-9-enoyl, n-C16:1) <=> Cardiolipin (tetrahexadec-9-enoyl, n-C16:1) + Glycerol  (periplasm)
   Genes: k141_154_71

77. Cardiolipin hydrolase (periplasm, n-C16:1) (CLPNH161pp)
   Cardiolipin (tetrahexadec-9-enoyl, n-C16:1) + H2O => H+ + 1,2-dihexadec-9-enoyl-sn-glycerol 3-phosphate + Phosphatidylglycerol (dihexadec-9-enoyl, n-C16:1)  (periplasm)

78. Phosphatidate phosphatase (periplasmic, n-C16:1) (PAPA161pp)
   H2O + 1,2-dihexadec-9-enoyl-sn-glycerol 3-phosphate => 1,2-Diacyl-sn-glycerol (dihexadec-9-enoyl, n-C16:1) + Phosphate  (periplasm)

79. Phospholipase A1 (phosphatidylglycerol, n-C16:1) (periplasm) (PLIPA1G161pp)
   H2O + Phosphatidylglycerol (dihexadec-9-enoyl, n-C16:1) => 2-Acyl-sn-glycero-3-phosphoglycerol (n-C16:1) + H+ + Hexadecenoate (n-C16:1)  (periplasm)

80. Cardiolipin synthase (periplasmic, n-C18:0) (CLPNS180pp)
   2 Phosphatidylglycerol (dioctadecanoyl, n-C18:0) <=> Cardiolipin (tetraoctadecanoyl, n-C18:0) + Glycerol  (periplasm)
   Genes: k141_154_71

81. Cardiolipin hydrolase (periplasm, n-C18:0) (CLPNH180pp)
   Cardiolipin (tetraoctadecanoyl, n-C18:0) + H2O => H+ + 1,2-dioctadecanoyl-sn-glycerol 3-phosphate + Phosphatidylglycerol (dioctadecanoyl, n-C18:0)  (periplasm)

82. Phosphatidate phosphatase (periplasmic, n-C18:0) (PAPA180pp)
   H2O + 1,2-dioctadecanoyl-sn-glycerol 3-phosphate => 1,2-Diacyl-sn-glycerol (dioctadecanoyl, n-C18:0) + Phosphate  (periplasm)

83. Phospholipase A1 (phosphatidylglycerol, n-C18:0) (periplasm) (PLIPA1G180pp)
   H2O + Phosphatidylglycerol (dioctadecanoyl, n-C18:0) => 2-Acyl-sn-glycero-3-phosphoglycerol (n-C18:0) + H+ + Octadecanoate (n-C18:0)  (periplasm)

84. Cardiolipin synthase (periplasmic, n-C18:1) (CLPNS181pp)
   2 Phosphatidylglycerol (dioctadec-11-enoyl, n-C18:1) <=> Cardiolipin (tetraoctadec-11-enoyl, n-C18:1) + Glycerol  (periplasm)
   Genes: k141_154_71

85. Cardiolipin hydrolase (periplasm, n-C18:1) (CLPNH181pp)
   Cardiolipin (tetraoctadec-11-enoyl, n-C18:1) + H2O => H+ + 1,2-dioctadec-11-enoyl-sn-glycerol 3-phosphate + Phosphatidylglycerol (dioctadec-11-enoyl, n-C18:1)  (periplasm)

86. Phosphatidate phosphatase (periplasmic, n-C18:1) (PAPA181pp)
   H2O + 1,2-dioctadec-11-enoyl-sn-glycerol 3-phosphate => 1,2-Diacyl-sn-glycerol (dioctadec-11-enoyl, n-C18:1) + Phosphate  (periplasm)

87. Phospholipase A1 (phosphatidylglycerol, n-C18:1) (periplasm) (PLIPA1G181pp)
   H2O + Phosphatidylglycerol (dioctadec-11-enoyl, n-C18:1) => 2-Acyl-sn-glycero-3-phosphoglycerol (n-C18:1) + H+ + Octadecenoate (n-C18:1)  (periplasm)

88. Phosphatidylglycerol phosphate phosphatase (periplasm, n-C14:0) (PGPP140pp)
   H2O + Phosphatidylglycerophosphate (ditetradecanoyl, n-C14:0) => Phosphatidylglycerol (ditetradecanoyl, n-C14:0) + Phosphate  (periplasm)

89. Phosphatidylglycerol phosphate phosphatase (periplasm, n-C14:1) (PGPP141pp)
   H2O + Phosphatidylglycerophosphate (ditetradec-7-enoyl, n-C14:1) => Phosphatidylglycerol (ditetradec-7-enoyl, n-C14:1) + Phosphate  (periplasm)

90. Phosphatidylglycerol phosphate phosphatase (periplasm, n-C16:0) (PGPP160pp), EC 3.1.3.27
   H2O + Phosphatidylglycerophosphate (dihexadecanoyl, n-C16:0) => Phosphatidylglycerol (dihexadecanoyl, n-C16:0) + Phosphate  (periplasm)

91. Phosphatidylglycerol phosphate phosphatase (periplasm, n-C16:1) (PGPP161pp), EC 3.1.3.27
   H2O + Phosphatidylglycerophosphate (dihexadec-9-enoyl, n-C16:1) => Phosphatidylglycerol (dihexadec-9-enoyl, n-C16:1) + Phosphate  (periplasm)

92. Phosphatidylglycerol phosphate phosphatase (periplasm, n-C18:0) (PGPP180pp), EC 3.1.3.27
   H2O + Phosphatidylglycerophosphate (dioctadecanoyl, n-C18:0) => Phosphatidylglycerol (dioctadecanoyl, n-C18:0) + Phosphate  (periplasm)

93. Phosphatidylglycerol phosphate phosphatase (periplasm, n-C18:1) (PGPP181pp), EC 3.1.3.27
   H2O + Phosphatidylglycerophosphate (dioctadec-11-enoyl, n-C18:1) => Phosphatidylglycerol (dioctadec-11-enoyl, n-C18:1) + Phosphate  (periplasm)

94. Phospholipase A1 (phosphatidylethanolamine, n-C12:0) (periplasm) (PLIPA1E120pp)
   H2O + Phosphatidylethanolamine (didodecanoyl, n-C12:0) => 2-Acyl-sn-glycero-3-phosphoethanolamine (n-C12:0) + Dodecanoate (n-C12:0) + H+  (periplasm)

95. Phospholipase A1 (phosphatidylethanolamine, n-C14:0) (periplasm) (PLIPA1E140pp)
   H2O + Phosphatidylethanolamine (ditetradecanoyl, n-C14:0) => 2-Acyl-sn-glycero-3-phosphoethanolamine (n-C14:0) + H+ + Tetradecanoate (n-C14:0)  (periplasm)

96. Phospholipase A1 (phosphatidylethanolamine, n-C14:1) (periplasm) (PLIPA1E141pp)
   H2O + Phosphatidylethanolamine (ditetradec-7-enoyl, n-C14:1) => 2-Acyl-sn-glycero-3-phosphoethanolamine (n-C14:1) + H+ + Tetradecenoate (n-C14:1)  (periplasm)

97. Phospholipase A1 (phosphatidylethanolamine, n-C16:1) (periplasm) (PLIPA1E161pp)
   H2O + Phosphatidylethanolamine (dihexadec-9enoyl, n-C16:1) => 2-Acyl-sn-glycero-3-phosphoethanolamine (n-C16:1) + H+ + Hexadecenoate (n-C16:1)  (periplasm)

98. Phospholipase A1 (phosphatidylethanolamine, n-C18:1) (periplasm) (PLIPA1E181pp)
   H2O + Phosphatidylethanolamine (dioctadec-11-enoyl, n-C18:1) => 2-Acyl-sn-glycero-3-phosphoethanolamine (n-C18:1) + H+ + Octadecenoate (n-C18:1)  (periplasm)

99. Phospholipase A2 (phosphatidylethanolamine, n-C12:0) (periplasm) (PLIPA2E120pp)
   H2O + Phosphatidylethanolamine (didodecanoyl, n-C12:0) => 1-Acyl-sn-glycero-3-phosphoethanolamine (n-C12:0) + Dodecanoate (n-C12:0) + H+  (periplasm)

100. Lysophospholipase L1 (2-acylglycerophosphoethanolamine, n-C12:0) (periplasm) (LPLIPAL1E120pp)
   1-Acyl-sn-glycero-3-phosphoethanolamine (n-C12:0) + H2O => Dodecanoate (n-C12:0) + Sn-Glycero-3-phosphoethanolamine + H+  (periplasm)

Genes: k141_222_20, k141_234_87, k141_306_115, k141_154_71, k141_233_111, k141_233_34, k141_231_76, k141_233_12, k141_40_226, k141_113_22, k141_154_13, k141_154_14